Pathway: Flagellar assembly - Sulfurospirillum diekertiae JPD-1
KEGG pathway sulj02040
Organism: Sulfurospirillum diekertiae JPD-1 (Prokaryotes > Bacteria > Campylobacterota > Sulfurospirillum)
Projected from a reference pathway through KEGG orthologs, so not all of it need apply to this organism.
Class: Cellular Processes > Cell motility

Genes
SJPD1_2066: flagellar hook-basal body complex protein FliE [K02408]
SJPD1_0254: flagellar M-ring protein FliF [K02409]
SJPD1_0255: flagellar motor switch protein FliG [K02410]
SJPD1_0256: flagellar assembly protein FliH [K02411]
SJPD1_2667: flagellum-specific ATP synthase FliI [K02412; EC 7.4.2.8]
SJPD1_2894: flagellar hook-length control protein FliK [K02414]
SJPD1_1173: flagellar biosynthesis protein FliL [K02415]
SJPD1_2890: putative basal body-associated protein FliL [K02415]
SJPD1_0347: flagellar motor switch protein FliM [K02416]
SJPD1_0650: flagellar motor switch protein FliN [K02417]
SJPD1_0348: putative flagellar motor switch phosphatase FliY [K02417]
SJPD1_1391: flagellar biosynthesis protein FliP [K02419]
SJPD1_2812: flagellar biosynthesis protein FliQ [K02420]
SJPD1_0521: flagellar biosynthesis protein FliR [K02421]
SJPD1_1726: flagellar biosynthesis protein FlhA [K02400]
SJPD1_0284: flagellar biosynthesis protein FlhB [K02401]
SJPD1_1630: flagella basal body P-ring formation protein FlgA [K02386]
SJPD1_2068: flagellar basal-body rod protein FlgB [K02387]
SJPD1_2067: flagellar basal-body rod protein FlgC [K02388]
SJPD1_2895: Basal-body rod modification protein FlgD [K02389]
SJPD1_2896: flagellar hook protein FlgE-like [K02390]
SJPD1_2897: flagellar hook protein FlgE [K02390]
SJPD1_1939: flagellar basal-body rod protein FlgF [K02391]
SJPD1_1938: flagellar basal-body rod protein FlgG [K02392]
SJPD1_1463: flagellar L-ring protein FlgH [K02393]
SJPD1_1369: flagellar P-ring protein FlgI [K02394]
SJPD1_1370: putative flagellar protein FlgJ [K02395]
SJPD1_1373: flagellar hook-associated protein FlgK [K02396]
SJPD1_1569: flagellar hook-associated protein FlgL [K02397]
SJPD1_0364: hypothetical protein [K09860]
SJPD1_0365: hypothetical protein [K24346]
SJPD1_2791: flagellin [K02406]
SJPD1_2803: flagellin [K02406]
SJPD1_1364: flagellar hook-associated protein FliD [K02407]
SJPD1_1363: flagellar biosynthesis protein FliS [K02422]
SJPD1_1338: flagellar motor rotation protein MotA [K02556]
SJPD1_1337: flagellar motor rotation protein MotB [K02557]
SJPD1_1260: putative outer membrane protein [K02557]
SJPD1_1940: RNA polymerase sigma factor RpoD [K03086]
SJPD1_1483: RNA polymerase sigma-54 factor RpoN [K03092]
SJPD1_1253: RNA polymerase sigma-54 factor RpoN [K03092]
SJPD1_0346: RNA polymerase sigma factor for flagellar operon [K02405]
